One subsystem of AGORA2 Staphylococcus aureus subsp aureus 112808A, a genome-scale metabolic model of Staphylococcus aureus subsp aureus 112808A, version 2.01: 9 reactions and 6 genes.

- H2O + Lactose 6-phosphate <=> 6-Phospho-D-galactose + D-glucose in the cytosol. 6-phospho-beta-galactosidase (EC 3.2.1.85), no gene assigned.
- H2O + Lactose 6-phosphate <=> 6-Phospho-D-galactose + beta D-glucose in the cytosol. 6-phospho-beta-galactosidase (EC 3.2.1.85), encoded by M140OLGA_RS09855.
- 6-Phospho-D-galactose <=> D-Tagatose 6-phosphate in the cytosol. galactose-6-phosphate isomerase (EC 5.3.1.26), no gene assigned.
- Galactitol 1-phosphate + NAD+ <=> H+ + NADH + D-Tagatose 6-phosphate in the cytosol. Galactitol-1-phosphate dehydrogenase (EC 1.1.1.251), encoded by M140OLGA_RS08200.
- ATP + D-Galactose => ADP + D-galactopyranose 1-phosphate + H+ in the cytosol. Galactokinase (EC 2.7.1.6), no gene assigned.
- D-galactopyranose 1-phosphate + UDPglucose <=> D-Glucose 1-phosphate + UDP-D-galactose(2-) in the cytosol. UDPglucose-Hexose-1-Phosphate Uridylyltransferase (EC 2.7.7.12), no gene assigned.
- D-Glucose 1-phosphate + H+ + UTP <=> Diphosphate + UDPglucose in the cytosol. UTP-Glucose-1-Phosphate Uridylyltransferase (EC 2.7.7.9), encoded by M140OLGA_RS11025.
- UDPglucose <=> UDP-D-galactose(2-) in the cytosol. UDPglucose 4-Epimerase (EC 5.1.3.2), encoded by M140OLGA_RS08585 or M140OLGA_RS08750.
- D-Tagatose 1,6-biphosphate <=> Dihydroxyacetone phosphate + Glyceraldehyde 3-phosphate in the cytosol. Tagatose-bisphosphate aldolase (EC 4.1.2.40), encoded by M140OLGA_RS09870.

Genes: M140OLGA_RS09855, M140OLGA_RS11025, M140OLGA_RS08200, M140OLGA_RS09870, M140OLGA_RS08585, M140OLGA_RS08750

Subsystem: Galactose metabolism